Methane metabolism in Bdellovibrio bacteriovorus HD100
Subsystem of KBase model GCF_000196175.1, a genome-scale metabolic model of Bdellovibrio bacteriovorus HD100. It holds 3 reactions and 3 genes.
The model file names no subsystems; reactions are grouped by the subsystem or pathway that their identifiers have in BiGG, VMH, KEGG or MetaCyc, so a group may be only a fragment of its pathway.

1. ATP:D-fructose-6-phosphate 1-phosphotransferase (rxn00545_c0), EC 2.7.1.11
   ATP + D-fructose-6-phosphate ⇌ ADP + H+ + D-fructose-1,6-bisphosphate  (cytosol)
   Genes: pfkA
   KEGG R00756

2. D-Fructose-1,6-bisphosphate 1-phosphohydrolase (rxn00549_c0), EC 3.1.3.11
   H2O + D-fructose-1,6-bisphosphate → Phosphate + D-fructose-6-phosphate  (cytosol)
   Genes: glpX
   KEGG R00762

3. D-fructose-1,6-bisphosphate D-glyceraldehyde-3-phosphate-lyase (glycerone-phosphate-forming) (rxn00786_c0), EC 4.1.2.13
   D-fructose-1,6-bisphosphate ⇌ Glycerone-phosphate + Glyceraldehyde3-phosphate  (cytosol)
   Genes: BD_RS10700
   KEGG R01068

Genes: pfkA, glpX, BD_RS10700